staphyloxanthin biosynthesis in Bacillus altitudinis
Subsystem of 293387.0 (lanl/friendlyNets), a genome-scale metabolic model of Bacillus altitudinis. It holds 3 reactions and 2 genes.
The model file names no subsystems; reactions are grouped by the subsystem or pathway that their identifiers have in BiGG, VMH, KEGG or MetaCyc, so a group may be only a fragment of its pathway.

1. 4,4'-diapophytoene:FAD oxidoreductase, EC 1.3.8.2
   Dehydrosqualene + FAD <=> (6E,8E,10E,12E,14E,18E)-2,6,10,15,19,23-hexamethyltetracosa-2,6,8,10,12,14,18,22-octaene + FADH2  (cytosol)
   Genes: WP_017360208.1 or WP_017360207.1

2. 4,4'-diapophytoene:FAD oxidoreductase, EC 1.3.8.2
   FAD + (6E,8E,10E,12E,14E,18E)-2,6,10,15,19,23-hexamethyltetracosa-2,6,8,10,12,14,18,22-octaene <=> FADH2 + (6E,8E,10E,12E,14E,16E,18E)-2,6,10,15,19,23-hexamethyltetracosa-2,6,8,10,12,14,16,18,22-nonaene  (cytosol)
   Genes: WP_017360208.1 or WP_017360207.1

3. 4,4'-diapophytoene:FAD oxidoreductase, EC 1.3.8.2
   (6E,8E,10E,12E,14E,16E,18E)-2,6,10,15,19,23-hexamethyltetracosa-2,6,8,10,12,14,16,18,22-nonaene + FAD <=> 4,4'-Diaponeurosporene + FADH2  (cytosol)
   Genes: WP_017360208.1 or WP_017360207.1